1280.0 (lanl/friendlyNets): Glyoxylate and dicarboxylate metabolism
Organism: Staphylococcus aureus
7 reactions and 5 genes.
The model file names no subsystems; reactions are grouped by the subsystem or pathway that their identifiers have in BiGG, VMH, KEGG or MetaCyc, so a group may be only a fragment of its pathway.

reaction | equation | compartment | EC | gene rule | PMID
rxn00324_c0: Glycolate:NADP+ oxidoreductase | Glycolate + NADP <=> Glyoxalate + NADPH + H+ | cytosol | 1.1.1.26, 1.1.1.79 | WP_000239131.1 or WP_000417016.1 or WP_000239131.1 or WP_000417016.1 | -
rxn00512_c0: Glycolate:NAD+ oxidoreductase | NAD + Glycolate <=> NADH + Glyoxalate + H+ | cytosol | 1.1.1.26, 1.1.1.29, 1.1.99.14 | WP_000239131.1 or WP_000417016.1 | -
rxn00010_c0: glyoxylate carboxy-lyase (dimerizing; tartronate-semialdehyde-forming) | 2 Glyoxalate + H+ => CO2 + Tartronate semialdehyde | cytosol | 4.1.1.47 | - | -
rxn01280_c0: (R)-Glycerate:NAD+ oxidoreductase | Tartronate semialdehyde + NADH + H+ => NAD + Glycerate | cytosol | 1.1.1.60 | - | -
rxn00006_c0: hydrogen-peroxide:hydrogen-peroxide oxidoreductase | 2 H2O + O2 => 2 H2O2 | cytosol | 1.11.1.21, 1.11.1.6 | WP_000082539.1 | -
rxn12822_c0: L-Glutamate:ferredoxin oxidoreductase (transaminating) | 2 Oxidizedferredoxin + 2 L-Glutamate <=> 2 Reducedferredoxin + 2-Oxoglutarate + L-Glutamine + 2 H+ | cytosol | 1.4.7.1 | WP_000143503.1 | -
rxn00371_c0: Formate:NAD+ oxidoreductase | NAD + Formate => NADH + CO2 | cytosol | 1.17.1.9, 1.2.1.2 | WP_000706137.1 | -

Genes: WP_000239131.1, WP_000417016.1, WP_000082539.1, WP_000143503.1, WP_000706137.1